One subsystem of KB18 (AGStecher/OMM12-Resource), a genome-scale metabolic model of Acutalibacter muris: 3 reactions and 1 gene.

reaction | equation | compartment | EC | gene rule | PMID
3-oxoadipate:NAD+ oxidoreductase | H+ + NADH + Maleylacetate → NAD + 3-Oxoadipate | cytosol | 1.3.1.32 | QQR29903_1 | -
3-oxoadipate:NADP+ oxidoreductase | H+ + NADPH + Maleylacetate → NADP + 3-Oxoadipate | cytosol | 1.3.1.32 | QQR29903_1 | -
maleylacetate reductase | H+ + NADH + 5-Methylmaleylacetate → NAD + 2-Methyl-3-oxoadipate | cytosol | 1.3.1.32 | QQR29903_1 | -

Subsystem: gamma-resorcylate degradation I